pyrimidine deoxyribonucleotide phosphorylation in an organism or community that the file does not name
Subsystem of R_gnavus (DriesClose/Validation-PaRMMoSaHN), a genome-scale metabolic model of an organism or community that the file does not name. It holds 15 reactions and 3 genes.

1. ATP:2'-deoxy-5-hydroxymethylcytidine-5'-diphosphate phosphotransferase, EC 2.7.4.6
   ATP + 2'-Deoxy-5-hydroxymethylcytidine-5'-diphosphate <=> ADP + 2'-Deoxy-5-hydroxymethylcytidine-5'-triphosphate  (cytosol)
   Genes: BPNJPA_00845

2. ATP:UDP phosphotransferase, EC 2.7.4.6
   ATP + UDP <=> ADP + UTP  (cytosol)
   Genes: BPNJPA_00845

3. ATP:GDP phosphotransferase, EC 2.7.4.6
   ATP + GDP <=> ADP + GTP  (cytosol)
   Genes: BPNJPA_00845

4. ATP:nucleoside-diphosphate phosphotransferase, EC 2.7.4.6
   ATP + NDP <=> ADP + NTP  (cytosol)
   Genes: BPNJPA_00845

5. ATP:CDP phosphotransferase, EC 2.7.4.6
   ATP + CDP <=> ADP + CTP  (cytosol)
   Genes: BPNJPA_00845

6. ATP:IDP phosphotransferase, EC 2.7.4.6
   ATP + IDP <=> ADP + ITP  (cytosol)
   Genes: BPNJPA_00845

7. ATP:dADP phosphotransferase, EC 2.7.4.6
   ATP + dADP <=> ADP + dATP  (cytosol)
   Genes: BPNJPA_00845

8. ATP:dGDP phosphotransferase, EC 2.7.4.6
   ATP + dGDP <=> ADP + dGTP  (cytosol)
   Genes: BPNJPA_00845

9. ATP:dTMP phosphotransferase, EC 2.7.4.13, 2.7.4.12
   H+ + ATP + dTMP <=> ADP + dTDP  (cytosol)
   Genes: BPNJPA_08430

10. ATP:dTDP phosphotransferase, EC 2.7.4.6
   ATP + dTDP <=> ADP + TTP  (cytosol)
   Genes: BPNJPA_00845

11. ATP:dUMP phosphotransferase, EC 2.7.4.12, 2.7.4.13, 2.7.4.9
   H+ + ATP + dUMP <=> ADP + dUDP  (cytosol)

12. ATP:dUDP phosphotransferase, EC 2.7.4.6
   ATP + dUDP <=> ADP + dUTP  (cytosol)
   Genes: BPNJPA_00845

13. ATP:dCDP phosphotransferase, EC 2.7.4.6
   ATP + dCDP <=> ADP + dCTP  (cytosol)
   Genes: BPNJPA_00845

14. ATP:dIDP phosphotransferase, EC 2.7.4.6
   ATP + dIDP <=> ADP + dITP  (cytosol)
   Genes: BPNJPA_00845

15. ATP:deoxynucleoside-phosphate phosphotransferase, EC 2.7.4.25, 2.7.4.14, 2.7.4.13
   ATP + Deoxynucleoside phosphate <=> ADP + Deoxynucleoside diphosphate  (cytosol)
   Genes: BPNJPA_07150

Genes: BPNJPA_00845, BPNJPA_08430, BPNJPA_07150